One subsystem of AGORA2 Streptococcus parauberis KCTC 11537, a genome-scale metabolic model of Streptococcus parauberis KCTC 11537, version 2.01: 3 reactions and 3 genes.

1. 6, 7-Dihydropteridine Reductase, EC 1.5.1.34
   6,7-dihydrobiopterin + H+ + NADH => NAD+ + 5,6,7,8-tetrahydrobiopterin  (cytosol)
   Genes: g.3766.peg.1280 or g.3766.peg.55

2. GTP Cyclohydrolase I, EC 3.5.4.16
   GTP + H2O => 7,8-dihydroneopterin 3-triphosphate(4-) + Formate + H+  (cytosol)
   Genes: 936154.3.721_1.peg

3. NADPH:6, 7-Dihydropteridine Oxidoreductase Ec:1.5.1.34
   6,7-dihydrobiopterin + H+ + NADPH => NADP+ + 5,6,7,8-tetrahydrobiopterin  (cytosol)
   Genes: g.3766.peg.55 or g.3766.peg.1280

Subsystem: Tetrahydrobiopterin metabolism